Reactions with no subsystem in an organism or community that the file does not name (part 1 of 3)
Subsystem of output_pathwaytools_ec042 (PaulineGHG/aucomana), a genome-scale metabolic model of an organism or community that the file does not name. It holds 578 reactions and 597 genes.

- GDP-4-dehydro-α-D-rhamnose + NADPH + H+ => GDP-β-L-fucose + NADP+ in the cytosol. GDP-L-fucose synthetase, encoded by EC042_2289.
- a ribonucleoside triphosphate + a reduced thioredoxin => a 2'-deoxyribonucleoside 5'-triphosphate + an oxidized thioredoxin + H2O in the cytosol. anaerobic ribonucleoside-triphosphate reductase, encoded by EC042_4716.
- a 2'-deoxyribonucleoside 5'-triphosphate + a deoxyribonucleic acid => diphosphate + a deoxyribonucleic acid in the cytosol. DNA polymerase III beta-subunit, encoded by (EC042_0675) or (EC042_0508) or (EC042_4868) or (EC042_1169) or (EC042_4057) or (EC042_4237) or (EC042_2007) or (EC042_0182) or (EC042_0208) or (EC042_4734) or (EC042_0063) or (EC042_0289).
- a deoxyribonucleic acid + H2O => a deoxyribonucleic acid + a 2'-deoxyribonucleoside 5'-monophosphate in the cytosol. exodeoxyribonuclease I, encoded by EC042_2256.
- a 2'-deoxyribonucleoside 5'-triphosphate + a deoxyribonucleic acid => a deoxyribonucleic acid + 2 phosphate in the cytosol. DNA polymerase I, encoded by (EC042_0675) or (EC042_0508) or (EC042_4868) or (EC042_1169) or (EC042_4237) or (EC042_2007) or (EC042_0182) or (EC042_0208) or (EC042_4734) or (EC042_0063) or (EC042_0289).
- a deoxyribonucleic acid + H2O => a 2'-deoxyribonucleoside 5'-monophosphate in the cytosol. DNA polymerase III, chi subunit, encoded by (EC042_0675) or (EC042_4868) or (EC042_1169) or (EC042_2007) or (EC042_0208) or (EC042_4734) or (EC042_0289).
- an aldehyde + H2O + 2 an oxidized ferredoxin [iron-sulfur] cluster => a carboxylate + 3 H+ + 2 a reduced ferredoxin [iron-sulfur] cluster in the cytosol. putative aldehyde ferredoxin oxidoreductase, encoded by EC042_1841.
- a [lipoyl-carrier protein]-N6-[(R)-dihydrolipoyl]-L-lysine + NAD+ => a [lipoyl-carrier protein]-N6-[(R)-lipoyl]-L-lysine + NADH + H+ in the cytosol. dihydrolipoyl dehydrogenase (E3 component of pyruvate and 2-oxoglutarate dehydrogenase complexes), encoded by EC042_0115.
- a protein-L-methionine-(R)-S-oxide + a reduced thioredoxin => a [protein]-L-methionine + an oxidized thioredoxin + H2O in the cytosol. peptide methionine sulfoxide reductase, encoded by EC042_1944.
- S-adenosyl-L-methionine + a guanosine18 in tRNA => a 2'-O-methylguanosine18 in tRNA + S-adenosyl-L-homocysteine + H+ in the cytosol. tRNA (guanosine-2'-O)-methyltransferase, encoded by EC042_3984.
- S-adenosyl-L-methionine + an adenine in DNA => S-adenosyl-L-homocysteine + an N6-methyladenine in DNA + H+ in the cytosol. DNA adenine methylase, encoded by EC042_3648.
- S-adenosyl-L-methionine + a [protein]-L-β-isoaspartate => S-adenosyl-L-homocysteine + a protein L-β-isoaspartate α-methyl ester in the cytosol. Protein-L-isoaspartate O-methyltransferase, encoded by EC042_2937.
- UDP-α-D-glucose + di-trans,octa-cis-undecaprenyl phosphate => β-D-Glc-PP-Und + UDP in the cytosol. phage-encoded bactoprenol glucosyl transferase, encoded by EC042_0854.
- a purine ribonucleoside 5'-triphosphate + adenosylcobinamide => adenosyl-cobinamide phosphate + a purine ribonucleoside 5'-diphosphate + H+ in the cytosol. bifunctional adenosylcobalamin biosynthesis protein [includes adenosylcobinamide kinase; adenosylcobinamide-phosphate guanylyltransferase], encoded by EC042_2231.
- phosphoenolpyruvate + an [HPr]-L-histidine => pyruvate + an [HPr protein]-Nπ-phospho-L-histidine in the cytosol. multiphosphoryl transfer protein 1 [includes phosphoenolpyruvate-protein phosphotransferase; phosphocarrier protein Hp; fructose-like phosphotransferase enzyme IIA component], encoded by (EC042_2625) or (EC042_3026) or (EC042_4323) or (EC042_2602).
- pyruvate + CoA + an oxidized flavodoxin + H+ <=> acetyl-CoA + CO2 + a reduced flavodoxin in the cytosol. probable pyruvate-flavodoxin oxidoreductase, encoded by EC042_1524.
- an N-hydroxy-arylamine + acetyl-CoA => an N-acetoxyarylamine + CoA in the cytosol. N-hydroxyarylamine O-acetyltransferase, encoded by EC042_1592.
- acetyl-CoA + an N-terminal L-alanyl-[S18 protein of 30S ribosome] => an N-terminal N-acetyl-L-alanyl-[S18 protein of 30S ribosome] + CoA + H+ in the cytosol. ribosomal-protein-alanine acetyltransferase, encoded by EC042_4869.
- acetyl-CoA + citrate <=> acetate + (3S)-citryl-CoA in the cytosol. citrate lyase alpha chain, encoded by EC042_0652.
- a 2,3,4-saturated fatty acyl CoA + acetate => a 2,3,4-saturated fatty acid + acetyl-CoA in the cytosol. acetate CoA-transferase, encoded by (EC042_2463) or (EC042_2462).
- H2O + acetyl-CoA => H+ + acetate + CoA in the cytosol. putative acetyl-CoA hydrolase/transferase, encoded by EC042_3129.
- pentanoyl-CoA + acetate => pentanoate + acetyl-CoA in the cytosol. pentanoyl-CoA:acetate CoA-transferase, encoded by (EC042_2463) or (EC042_2462).
- chloramphenicol + acetyl-CoA => chloramphenicol 3-acetate + CoA in the cytosol. chloramphenicol acetyltransferase, encoded by EC042_4087.
- acetyl-CoA + an aliphatic α,ω-diamine => N-acetyl-diamine + CoA + H+ in the cytosol. spermidine N1-acetyltransferase, encoded by EC042_1731.
- acetyl-CoA + dihydrolipoamide => CoA + S-acetyldihydrolipoamide in the cytosol. dihydrolipoamide acetyltransferase component (E2) of pyruvate dehydrogenase, encoded by EC042_0114.
- acetyl-CoA + a β-D-galactoside => a 6-acetyl-β-D-galactoside + CoA in the cytosol. galactoside O-acetyltransferase, encoded by EC042_0379.
- maltose + acetyl-CoA => 6-O-acetyl-α-D-glucopyranosyl-(1→4)-D-glucose + CoA in the cytosol. maltose O-acetyltransferase, encoded by EC042_0496.
- an N-terminal L-alanyl-[S5 protein of 30S ribosome] + acetyl-CoA => an N-terminal N-acetyl-L-alanyl-[S5 protein of 30S ribosome] + CoA + H+ in the cytosol. ribosomal-protein-alanine acetyltransferase, encoded by EC042_4869.
- acetyl-CoA + propane-1,3-diamine => N-(3-aminopropyl)acetamide + CoA + H+ in the cytosol. spermidine N1-acetyltransferase, encoded by EC042_1731.
- acetyl-CoA + a [protein]-L-cysteine <=> a [protein] S-acetyl-L-cysteine + CoA in the cytosol. acetyl-CoA acetyltransferase, encoded by (EC042_4223) or (EC042_2465) or (EC042_2582).
- a [protein] S-acetyl-L-cysteine + acetyl-CoA <=> acetoacetyl-CoA + a [protein]-L-cysteine in the cytosol. acetyl-CoA acetyltransferase, encoded by (EC042_4223) or (EC042_2465) or (EC042_2582).
- an O6-methylguanine in DNA + a [protein]-L-cysteine => a guanine in DNA + a [protein]-S-methyl-L-cysteine in the cytosol. regulatory protein of adaptative response [contains: methylated-DNA--protein-cysteine methyltransferase], encoded by (EC042_1452) or (EC042_2454).
- methylglyoxal + a [protein]-L-cysteine => an S-(1-hydroxy-2-oxopropyl)-[protein]-L-cysteine in the cytosol. RXN-17633, no gene assigned.
- an O4-methylthymine in DNA + a [protein]-L-cysteine => a thymine in DNA + a [protein]-S-methyl-L-cysteine in the cytosol. regulatory protein of adaptative response [contains: methylated-DNA--protein-cysteine methyltransferase], encoded by (EC042_1452) or (EC042_2454).
- L-methionine + acetyl-CoA => N-acetyl-L-methionine + CoA + H+ in the cytosol. amino-acid acetyltransferase (N-acetylglutamate synthase), encoded by EC042_3014.
- acetyl-CoA + spermidine => N8-acetylspermidine + H+ + CoA in the cytosol. spermidine N8-acetyltransferase, encoded by EC042_1731.
- acetic acid <=> acetate + H+ in the cytosol. RXN-22319, no gene assigned.
- S-adenosyl-L-methionine + an inactive ribonucleoside triphosphate reductase + a reduced flavodoxin => an active ribonucleoside triphosphate reductase + 5'-deoxyadenosine + L-methionine + a flavodoxin semiquinone + H+ in the cytosol. anaerobic ribonucleoside-triphosphate reductase activating enzyme, encoded by EC042_4715.
- 2 NADH + an electron-transfer quinone + 2 a flavodoxin semiquinone + 2 H+ => 2 NAD+ + an electron-transfer quinol + 2 a reduced flavodoxin in the cytosol. probable electron transfer flavoprotein subunit of oxidoreductase, encoded by (EC042_0044) or (EC042_0043).
- 2 an electron-transfer quinol [cytosol] + dioxygen [cytosol] + 5 H+ [cytosol] => 2 an electron-transfer quinone [cytosol] + 5 H+ [extracellular] + 2 H2O [cytosol]. cytochrome o ubiquinol oxidase, encoded by (EC042_0469) or (EC042_0468) or (EC042_0470).
- an electron-transfer quinone + NADH + H+ => an electron-transfer quinol + NAD+ in the cytosol. NADH-quinone oxidoreductase, encoded by (EC042_2529) or (EC042_2525) or (EC042_2526) or (EC042_2519) or (EC042_2528) or (EC042_2522) or (EC042_2521) or (EC042_2527) or (EC042_2523) or (EC042_2518) or (EC042_2524) or (EC042_2517) or (EC042_2520).
- 2 an electron-transfer quinol [cytosol] + 4 H+ [cytosol] + dioxygen [cytosol] => 2 an electron-transfer quinone [cytosol] + 4 H+ [extracellular] + 2 H2O [cytosol]. cytochrome d ubiquinol oxidase subunit 2, encoded by (EC042_1063) or (EC042_0760) or (EC042_1064).
- an electron-transfer quinone + NAD(P)H + H+ => an electron-transfer quinol + NAD(P)+ in the cytosol. quinone oxidoreductase, encoded by EC042_4419.
- 3-dehydro-L-gulonate + NAD(P)+ <=> 2,3-didehydro-L-gulonate + NAD(P)H + H+ in the cytosol. 2,3-diketo-l-gulonate reductase, encoded by EC042_3881.
- a protein with a disulfide bond + NAD(P)H + H+ => a protein with reduced L-cysteine residues + NAD(P)+ in the cytosol. thioredoxin 2, encoded by EC042_2788.
- shikimate + NAD(P)+ => 3-dehydroshikimate + NAD(P)H + H+ in the cytosol. quinate/shikimate dehydrogenase, encoded by EC042_1859.
- 2 dioxygen + 2 nitric oxide + NAD(P)H => 2 nitrate + NAD(P)+ + H+ in the cytosol. flavohemoprotein (haemoglobin-like protein), encoded by EC042_2756.
- riboflavin + NAD(P)H + 2 H+ => reduced riboflavin + NAD(P)+ in the cytosol. FMN reductase (sulfate starvation-induced protein, encoded by (EC042_4222) or (EC042_1028).
- a C-nitro compound + 2 NAD(P)H + 2 H+ => a hydroxylamino group-containing compound + 2 NAD(P)+ + H2O in the cytosol. putative NADH dehydrogenase/NAD(P)H nitroreductase (pyrimidine utilization protein E), encoded by EC042_1083.
- (6R)-L-erythro-6,7-dihydrobiopterin + NAD(P)H + H+ => (6R)-L-erythro-5,6,7,8-tetrahydrobiopterin + NAD(P)+ in the cytosol. oxygen-insensitive NAD(P)H nitroreductase, encoded by EC042_0612.
- NAD(P)H + (3R,5S)-3-hydroxy-1-pyrroline-5-carboxylate + 2 H+ => trans-4-hydroxy-L-proline + NAD(P)+ in the cytosol. pyrroline-5-carboxylate reductase, encoded by EC042_0419.
- an electron-transfer quinone + choline => an electron-transfer quinol + betaine aldehyde in the cytosol. choline dehydrogenase, encoded by EC042_0344.
- a [formate C acetyltransferase]-glycine + S-adenosyl-L-methionine + a reduced flavodoxin => a [formate C acetyltransferase]-glycin -2-yl radical + 5'-deoxyadenosine + L-methionine + a flavodoxin semiquinone + H+ in the cytosol. pyruvate formate-lyase 2 activating enzyme, encoded by (EC042_4327) or (EC042_0913) or (EC042_0992).
- O-succinyl-L-homoserine + methanethiol <=> L-methionine + succinate + H+ in the cytosol. cystathionine gamma-synthase, encoded by EC042_4313.
- L-methionine + hydrogen peroxide => L-methionine S-oxide + H2O in the cytosol. L-methionine S-oxide reductase (H2O2), no gene assigned.
- L-methionine + hydrogen peroxide => L-methionine-(S)-S-oxide + H2O in the cytosol. RXN0-7187, no gene assigned.
- L-methionine + hydrogen peroxide => L-methionine-(R)-S-oxide + H2O in the cytosol. RXN0-7188, no gene assigned.
- caldariellaquinone + succinate => caldariellaquinol + fumarate in the cytosol. fumarate reductase, encoded by (EC042_4629) or (EC042_4630).
- L-aspartate + fumarate => H+ + 2-iminosuccinate + succinate in the cytosol. L-aspartate : fumarate oxidoreductase (deaminating), encoded by EC042_2778.
- menaquinone-9 + succinate => menaquinol-9 + fumarate in the cytosol. fumarate reductase, encoded by (EC042_4629) or (EC042_4627) or (EC042_4628) or (EC042_4630).
- 2 menaquinol-9 [cytosol] + dioxygen [extracellular] => 2 menaquinone-9 [cytosol] + 2 H2O [extracellular]. cytochrome bd-II oxidase, encoded by (EC042_1063) or (EC042_1064).
- menaquinone-9 [cytosol] + 2 H+ [extracellular] + succinate [cytosol] => menaquinol-9 [cytosol] + fumarate [cytosol] + 2 H+ [cytosol]. fumarate reductase, encoded by (EC042_4629) or (EC042_4630).
- menaquinone-9 + sn-glycerol 3-phosphate => menaquinol-9 + glycerone phosphate in the cytosol. anaerobic glycerol-3-phosphate dehydrogenase, encoded by (EC042_2484) or (EC042_2486) or (EC042_3686) or (EC042_2485).
- glycerone phosphate => methylglyoxal + phosphate in the cytosol. methylglyoxal synthase, encoded by EC042_1049.
- L-aspartate + dioxygen + glycerone phosphate => H+ + quinolinate + phosphate + hydrogen peroxide + 2 H2O in the cytosol. quinolinate synthetase A, encoded by EC042_0770.
- D-sedoheptulose 1-phosphate <=> glycerone phosphate + D-erythrose in the cytosol. fructose-bisphosphate aldolase class 2, encoded by (EC042_3134) or (EC042_2329).
- menaquinone-9 [cytosol] + 5 H+ [cytosol] + NADH [cytosol] => 4 H+ [extracellular] + menaquinol-9 [cytosol] + NAD+ [cytosol]. NADH dehydrogenase, encoded by EC042_1179.
- menaquinone-9 + NADH + H+ => menaquinol-9 + NAD+ in the cytosol. NADH-quinone oxidoreductase, encoded by (EC042_2529) or (EC042_2525) or (EC042_2526) or (EC042_2519) or (EC042_2528) or (EC042_2522) or (EC042_2521) or (EC042_2527) or (EC042_2523) or (EC042_2518) or (EC042_2524) or (EC042_2517) or (EC042_2520).
- menaquinone-9 + (S)-malate => menaquinol-9 + oxaloacetate in the cytosol. malate:quinone oxidoreductase, encoded by EC042_2451.
- D-tartrate <=> H2O + oxaloacetate in the cytosol. fumarate hydratase class I, anaerobic, encoded by EC042_4487.
- glycolyl-CoA + H2O + oxaloacetate => 1,2-dihydroxypropane-1,2,3-tricarboxylate + CoA + H+ in the cytosol. citrate synthase, encoded by EC042_0737.
- O-succinyl-L-homoserine + hydrogen sulfide <=> H+ + L-homocysteine + succinate in the cytosol. cystathionine gamma-synthase, encoded by EC042_4313.
- methylcob(III)alamin-[methionine synthase] + L-homocysteine => cob(I)alamin-[methionine synthase] + L-methionine + H+ in the cytosol. methionine synthase (5-methyltetrahydrofolate-homocysteine methyltransferase), encoded by EC042_4381.
- a 5-methyltetrahydrofolate + cob(I)alamin-[methionine synthase] + H+ => a tetrahydrofolate + methylcob(III)alamin-[methionine synthase] in the cytosol. methionine synthase (5-methyltetrahydrofolate-homocysteine methyltransferase), encoded by EC042_4381.
- succinate + ubiquinone-6 => ubiquinol-6 + fumarate in the cytosol. fumarate reductase, encoded by (EC042_4629) or (EC042_4630).
- H+ + pyruvate + thiamine diphosphate => CO2 + 2-(α-hydroxyethyl)thiamine diphosphate in the cytosol. pyruvate:thiamin diphosphate acetaldehydetransferase (decarboxylating), encoded by (EC042_0113) or (EC042_0114).
- 2-(α-hydroxyethyl)thiamine diphosphate + a [pyruvate dehydrogenase E2 protein] N6-lipoyl-L-lysine => a [pyruvate dehydrogenase E2 protein] N6-S-acetyldihydrolipoyl-L-lysine + thiamine diphosphate in the cytosol. 2-(α-hydroxyethyl)-TPP:[dihydrolipoyllysine-residue acetyltransferase]-lipoyllysine acetyltransferase, encoded by (EC042_0113) or (EC042_0114).
- a nucleoside triphosphate + a gentamicin <=> a 2-nucleotidylgentamicin + diphosphate in the cytosol. aminoglycoside adenylyltransferase, encoded by EC042_4093.
- RNase II degradation substrate mRNA + H2O => a nucleoside 5'-monophosphate in the cytosol. exoribonuclease II, encoded by EC042_1412.
- a double-stranded oligonucleotide + H2O => a nucleoside 5'-monophosphate in the cytosol. oligoribonuclease, encoded by EC042_4637.
- a tRNA precursor + H2O => a tRNA + a nucleoside 5'-monophosphate in the cytosol. ribonuclease D, encoded by EC042_1969.
- a double stranded DNA + H2O => a 5'-phosphooligonucleotide in the cytosol. endonuclease I, encoded by EC042_3152.
- DNA combined with exogenous DNA to form a recombinational junction + H2O => resolution of recombinational junction formation of two intact strands in the cytosol. prophage holliday junction resolvase, encoded by (EC042_0819) or (EC042_2030) or (EC042_3156).
- a tRNA precursor + H2O => mature tRNA + a single-stranded oligoribonucleotide in the cytosol. ribonuclease Z (tRNA endonuclease), encoded by EC042_2512.
- RNase E degradation substrate mRNA + H2O => an mRNA fragment in the cytosol. ribonuclease E, encoded by EC042_1153.
- RNase III mRNA processing substrate + 2 H2O => RNase III processing product mRNA + 2 an mRNA fragment in the cytosol. Ribonuclease III, encoded by EC042_2771.
- a RNA-DNA hybrid + H2O => DNA + a nucleoside 5'-monophosphate in the cytosol. ribonuclease HII, encoded by (EC042_0207) or (EC042_0181).
- a β-D-galactoside + H2O => a non galactosylated galactose acceptor + Galactose in the cytosol. evolved beta-galactosidase subunit alpha, encoded by (EC042_3369) or (EC042_0381).
- aldehydo-D-galactose <=> Galactose in the cytosol. RXN-14409, no gene assigned.
- a globotriosylceramide + H2O => a lactosylceramide + Galactose in the cytosol. alpha-galactosidase, encoded by EC042_4485.
- an N-acetyl-β-D-hexosaminide + H2O => an N-acetyl-β-D-hexosamine + an alcohol in the cytosol. Beta-hexosaminidase, encoded by EC042_1177.
- a glycopeptide-D-mannosyl-N4-(N-acetyl-D-glucosaminyl)2-asparagine + H2O => N-acetyl-D-glucosamine-asparagine + a glycopeptide-D-mannosyl-N4-N-acetyl-D-glucosamine in the cytosol. putative endo-beta-N-acetylglucosaminidase, encoded by EC042_3876.
- an alkylated DNA + H2O => a DNA containing an apurinic/apyrimidinic site + an alkylated nucleobase in the cytosol. DNA-3-methyladenine glycosylase 1, encoded by (EC042_3855) or (EC042_2307).
- a DNA containing an apurinic/apyrimidinic site => a 3'-terminal unsaturated sugar + a 5'-phospho-[DNA] + H+ in the cytosol. endonuclease III, encoded by (EC042_0731) or (EC042_1802).
- a [DNA]-3'-hydroxyl + a 5'-phospho-[DNA] + NAD+ => a deoxyribonucleic acid + AMP + β-nicotinamide D-ribonucleotide + H+ in the cytosol. putative DNA ligase, encoded by (EC042_3979) or (EC042_2620).
- a [DNA ligase]-N6-(5'-adenylyl)-L-lysine + a 5'-phospho-[DNA] + 2 H+ => an adenosine-5'-diphospho-5'-[DNA] + a [DNA ligase]-L-lysine in the cytosol. putative DNA ligase, encoded by (EC042_3979) or (EC042_2620).
- an adenosine-5'-diphospho-5'-[DNA] + a [DNA]-3'-hydroxyl => a deoxyribonucleic acid + AMP + H+ in the cytosol. putative DNA ligase, encoded by (EC042_3979) or (EC042_2620).
- NAD+ + a [DNA ligase]-L-lysine => a [DNA ligase]-N6-(5'-adenylyl)-L-lysine + β-nicotinamide D-ribonucleotide + 2 H+ in the cytosol. putative DNA ligase, encoded by (EC042_3979) or (EC042_2620).
- a ring-opened 7-methylguanine in DNA + H2O => 2,6-diamino-4-hydroxy-5-(N-methyl)formamidopyrimidine + a 5'-phospho-[DNA] + a [DNA]-nucleotide-3'-phosphate + 4-oxo-2-pentenal + 2 H+ in the cytosol. formamidopyrimidine-DNA glycosylase, encoded by EC042_3942.
- a [dinitrogen reductase]-Nω-α-( ADP-D-ribosyl)-L-arginine + H2O => ADP-D-ribose + a [dinitrogen reductase]-L-arginine in the cytosol. putative ADP-ribosylglycohydrolase, encoded by EC042_2331.
- ADP-D-ribose + H2O => AMP + D-ribofuranose 5-phosphate + 2 H+ in the cytosol. ADP-ribose pyrophosphatase, encoded by EC042_3325.
- H2O + a peptide with an N-terminal Xaa-L-proline => H+ + a proteinogenic amino acid + a peptide with an N-terminal L-proline in the cytosol. cytosol aminopeptidase, encoded by EC042_4735.
- a peptide with an N-terminal L-methionine + H2O => L-methionine + a peptide in the cytosol. methionine aminopeptidase, encoded by EC042_0166.
- a peptide with an N-terminal L-alanine + H2O => L-alanine + a peptide in the cytosol. aminopeptidase N, encoded by EC042_1023.
- L-glutamate + L-alanine + ATP => γ-L-glutamyl-D-alanine + ADP + phosphate + H+ in the cytosol. Glutamate--cysteine ligase, encoded by EC042_2885.
- glycine + γ-L-glutamyl-D-alanine + ATP => norophthalmate + ADP + phosphate + H+ in the cytosol. glutathione synthetase, encoded by EC042_3154.
- a tripeptide + H2O => a proteinogenic amino acid + a dipeptide in the cytosol. peptidase T, encoded by EC042_1198.
- a peptide with an N-terminal Xaa-L-proline + H2O => a proteinogenic amino acid + a peptide with an N-terminal L-proline + H+ in the cytosol. proline aminopeptidase II, encoded by EC042_3119.
- a dipetide with an N-terminal L-aspartate + H2O => L-aspartate + a proteinogenic amino acid in the cytosol. peptidase E, encoded by EC042_4383.
- a dipeptide with a C-terminal L-proline + H2O => a proteinogenic amino acid + L-proline in the cytosol. Xaa-Pro dipeptidase, encoded by EC042_4225.
- a peptidyl-dipeptidase Dcp substrate + H2O => a peptide + a dipeptide in the cytosol. dipeptidyl carboxypeptidase II, encoded by EC042_1670.
- N-acetyl-D-glucosaminyl-N-acetylmuramoyl-L-alanyl-D-glutamyl-6-carboxy-L-lysyl-D-alanine + H2O => N-acetyl-D-glucosaminyl-N-acetylmuramoyl-L-alanyl-D-glutamyl-6-carboxy-L-lysine + D-alanine in the cytosol. muramoyltetrapeptide carboxypeptidase, encoded by EC042_1243.
- Nα,Nε-diacetyl-lysyl-D-alanyl-D-alanine + H2O <=> Nα,Nε-diacetyl-lysyl-D-alanine + D-alanine in the cytosol. penicillin-binding protein 4 [includes: D-alanyl-D-alanine carboxypeptidase; D-alanyl-D-alanine-endopeptidase], encoded by (EC042_0930) or (EC042_0667) or (EC042_2255) or (EC042_3473).
- L-alanyl-γ-D-glutamyl-L-lysyl-D-alanyl-D-alanine + H2O <=> L-alanyl-γ-D-glutamyl-L-lysyl-D-alanine + D-alanine in the cytosol. penicillin-binding protein 4 [includes: D-alanyl-D-alanine carboxypeptidase; D-alanyl-D-alanine-endopeptidase], encoded by (EC042_0930) or (EC042_0667) or (EC042_2255) or (EC042_3473).
- N-acetyl-muramoyl-(L-alanyl-γ-D-glutamyl-L-lysyl-D-alanyl-D-alanine) + H2O <=> N-acetyl-muramoyl-(L-alanyl-γ-D-glutamyl-L-lysyl-D-alanine) + D-alanine in the cytosol. penicillin-binding protein 4 [includes: D-alanyl-D-alanine carboxypeptidase; D-alanyl-D-alanine-endopeptidase], encoded by (EC042_0930) or (EC042_0667) or (EC042_2255) or (EC042_3473).
- UDP-N-acetyl-α-D-muramoyl-L-alanyl-γ-D-glutamyl-meso-2,6-diaminopimeloyl-D-alanyl-D-alanine + H2O => UDP-N-acetylmuramoyl-L-alanyl-γ-D-glutamyl-meso-2,6-diaminopimeloyl-D-alanine + D-alanine in the cytosol. penicillin-binding protein 4 [includes: D-alanyl-D-alanine carboxypeptidase; D-alanyl-D-alanine-endopeptidase], encoded by (EC042_0930) or (EC042_0667) or (EC042_2255) or (EC042_3473).
- an oligopeptide + H2O => 2 a peptide in the cytosol. protease II, encoded by EC042_2010.
- H2O + repressor LexA => cleaved repressor LexA in the cytosol. LexA repressor, encoded by EC042_4412.
- a peptide with a leader sequence + H2O => a peptide + a leader sequence in the cytosol. signal peptidase I, encoded by EC042_2772.
- a type IV prepilin + H2O => a [protein] C-terminal glycine + an N-terminal L-phenylalanyl-[type IV prepilin] in the cytosol. leader peptidase, encoded by EC042_3597.
- a O-sialoglycoprotein + H2O => 2 a peptide + 2 H+ in the cytosol. probable O-sialoglycoprotein endopeptidase (glycoprotease), encoded by EC042_3358.
- H2O + an oligopeptide => 2 a peptide in the cytosol. oligopeptidase A, encoded by EC042_3781.
- H2O + an N-formyl-L-methionylaminoacyl-tRNA => a L-methionylaminoacyl-tRNA + formate + H+ in the cytosol. polypeptide deformylase, encoded by EC042_3563.
- formate + a ribonucleoside triphosphate + H+ => a 2'-deoxyribonucleoside 5'-triphosphate + CO2 + H2O in the cytosol. anaerobic ribonucleoside-triphosphate reductase, encoded by EC042_4716.
- a [protein] N-terminal-formyl-L-methionine + H2O => an N-terminal L-methionyl-[protein] + formate in the cytosol. polypeptide deformylase, encoded by EC042_3563.
- Cd2+ [cytosol] + ATP [cytosol] + H2O [cytosol] => Cd2+ [extracellular] + ADP [cytosol] + phosphate [cytosol] + H+ [cytosol]. lead, cadmium, zinc and mercury-transporting ATPase, encoded by EC042_3730.
- H+ + 4-Hydroxybenzoate => CO2 + phenol in the cytosol. 4-hydroxybenzoate decarboxylase, encoded by (EC042_2933) or (EC042_2931) or (EC042_2932).
- (2S,3S)-2,3-dihydroxy-5-oxohexanedioate => pyruvate + tartronate semialdehyde in the cytosol. 2-dehydro-3-deoxyglucarate aldolase, encoded by EC042_3416.
- hydroxypyruvate <=> tartronate semialdehyde in the cytosol. hydroxypyruvate isomerase, encoded by EC042_0552.
- 2,3-diaminopropanoate + H2O => 2 ammonium + pyruvate in the cytosol. putative diaminopropionate ammonia-lyase, encoded by EC042_3082.
- a double stranded DNA + ATP => a negatively supercoiled DNA + ADP + phosphate in the cytosol. DNA gyrase subunit B, encoded by (EC042_1399) or (EC042_2471) or (EC042_4055) or (EC042_1929).
- a negatively supercoiled DNA => a relaxed DNA in the cytosol. DNA topoisomerase III, encoded by (EC042_3560) or (EC042_1929) or (EC042_1399) or (EC042_3321) or (EC042_3307).
- D-cellobiose 6'-phosphate + H2O => D-glucopyranose 6-phosphate + D-glucopyranose in the cytosol. 6-phospho-beta-glucosidase, encoded by (EC042_2909) or (EC042_3113) or (EC042_1899).
- α-glucose 1,6-bisphosphate + a phosphoglucomutase <=> D-glucopyranose 6-phosphate + a phosphorylated phosphoglucomutase in the cytosol. phosphoglucomutase, encoded by EC042_0716.
- a phosphorylated phosphoglucomutase + α-D-glucopyranose 1-phosphate <=> α-glucose 1,6-bisphosphate + a phosphoglucomutase in the cytosol. phosphoglucomutase, encoded by EC042_0716.
- D-glucopyranose <=> keto-D-fructose in the cytosol. glucose isomerase, encoded by EC042_3871.
- D-glucopyranose + maltopentaose <=> maltotetraose + maltose in the cytosol. 4-alpha-glucanotransferase, encoded by EC042_3677.
- maltohexaose + D-glucopyranose <=> maltopentaose + maltose in the cytosol. 4-alpha-glucanotransferase, encoded by EC042_3677.
- H2O [cytosol] + ATP [cytosol] + L-arabinose [extracellular] => phosphate [cytosol] + ADP [cytosol] + H+ [cytosol] + L-arabinose [cytosol]. galactose/methyl galactoside ABC transporter, ATP-binding protein, encoded by (EC042_2382) or (EC042_4136).
- Ni2+ [extracellular] + ATP [cytosol] + H2O [cytosol] => Ni2+ [cytosol] + ADP [cytosol] + phosphate [cytosol] + H+ [cytosol]. nickel ABC transporter, ATP-binding protein, encoded by (EC042_3759) or (EC042_3760).
- ATP [cytosol] + putrescine [extracellular] + H2O [cytosol] => ADP [cytosol] + phosphate [cytosol] + putrescine [cytosol] + H+ [cytosol]. putrescine ABC transporter, ATP-binding protein, encoded by EC042_0946.
- ATP [cytosol] + D-ribopyranose [extracellular] + H2O [cytosol] => ADP [cytosol] + phosphate [cytosol] + D-ribopyranose [cytosol] + H+ [cytosol]. ribose ABC transporter, ATP-binding protein, encoded by EC042_4136.
- aldehydo-D-ribose <=> D-ribopyranose in the cytosol. RXN-14883, no gene assigned.
- ATP [cytosol] + H2O [cytosol] + D-xylose [extracellular] => ADP [cytosol] + phosphate [cytosol] + H+ [cytosol] + D-xylose [cytosol]. xylose ABC transporter, encoded by (EC042_2382) or (EC042_4136).
- D-allose [extracellular] + ATP [cytosol] + H2O [cytosol] => D-allose [cytosol] + ADP [cytosol] + phosphate [cytosol] + H+ [cytosol]. galactose/methyl galactoside ABC transporter, ATP-binding protein, encoded by (EC042_2382) or (EC042_4136).
- taurine [extracellular] + ATP [cytosol] + H2O [cytosol] => taurine [cytosol] + ADP [cytosol] + phosphate [cytosol] + H+ [cytosol]. taurine ABC transporter, ATP-binding protein, encoded by EC042_0400.
- H2O + an acyl phosphate => phosphate + a carboxylate + H+ in the cytosol. probable acylphosphatase, encoded by EC042_1054.
- ATP => cyclic-AMP + diphosphate in the cytosol. adenylate cyclase, encoded by (EC042_4181) or (EC042_3347).
- an ADP-sugar + H2O => AMP + an α-D-aldose 1-phosphate + 2 H+ in the cytosol. ADP compounds hydrolase, encoded by EC042_3658.
- a phosphate monoester + H2O => an alcohol + phosphate in the cytosol. alkaline phosphatase, encoded by EC042_0416.
- urea-1-carboxylate + H2O + 3 H+ => 2 ammonium + 2 CO2 in the cytosol. putative allophanate hydrolase, encoded by (EC042_0729) or (EC042_0728).
- an L-amino acid <=> a D-amino acid in the cytosol. putative amino acid racemase, encoded by EC042_3158.
- H2O + an N-modified aminoacyl-[tRNA] => an N-modified amino acid + H+ + an uncharged tRNA in the cytosol. Peptidyl-tRNA hydrolase, encoded by (EC042_0190) or (EC042_1261).
- H2O + a β-lactam => a substituted β-amino acid + H+ in the cytosol. beta-lactamase, encoded by EC042_4626.
- carbonic acid <=> H2O + CO2 in the cytosol. carbonic anhydrase 2, encoded by (EC042_0376) or (EC042_0125).
- a CDP-diacylglycerol + H2O => a 1,2-diacyl-sn-glycerol 3-phosphate + CMP + 2 H+ in the cytosol. CDP-diacylglycerol pyrophosphatase, encoded by EC042_4292.
- citrate => oxaloacetate + acetate in the cytosol. citrate lyase, encoded by (EC042_0652) or (EC042_0653) or (EC042_0653A).
- H2O + a ribonucleoside 2',3'-cyclic phosphate => a ribonucleoside 3'-phosphate + H+ in the cytosol. 2',3'-cyclic-nucleotide 2'-phosphodiesterase, encoded by EC042_4694.
- cytidine + GTP => H+ + CMP + GDP in the cytosol. uridine kinase, encoded by EC042_2304.
- H2O + D-cysteine => ammonium + pyruvate + hydrogen sulfide in the cytosol. D-cysteine desulfhydrase, encoded by EC042_2080.
- S-sulfanylglutathione + glutathione <=> hydrogen sulfide + glutathione disulfide in the cytosol. RXN-15348, no gene assigned.
- hydrosulfide + H+ <=> hydrogen sulfide in the cytosol. RXN-22286, no gene assigned.
- (2E,4Z)-deca-2,4-dienoyl-CoA + NADPH + H+ => (2E)-dec-2-enoyl-CoA + NADP+ in the cytosol. 2,4-dienoyl-CoA reductase [NADPH], encoded by EC042_3374.
- S-adenosyl-L-methionine + a cytosine in DNA => a 5-methylcytosine in DNA + S-adenosyl-L-homocysteine + H+ in the cytosol. DNA methylase, encoded by (EC042_3545) or (EC042_pAA134) or (EC042_2118).
- H2O + N-formyl-L-methionine => L-methionine + formate in the cytosol. polypeptide deformylase, encoded by EC042_3563.
- α-D-glucose 6-phosphate <=> β-D-glucose 6-phosphate in the cytosol. alpha-D-Glucose 6-phosphate ketol-isomerase, no gene assigned.
- a peptide with a penultimate glycine + H2O => a peptide with a C-terminal glycine + an amino acid in the cytosol. putative carboxypeptidase, encoded by EC042_1442.
- an amino acid + a 5-L-glutamyl-[peptide] => an α-(5-L-glutamyl)-amino acid + a peptide + 2 H+ in the cytosol. gamma-glutamyltranspeptidase, encoded by (EC042_3708) or (EC042_2234A).
- XMP + ammonium + ATP => GMP + AMP + diphosphate + 2 H+ in the cytosol. GMP synthase [glutamine-hydrolyzing], encoded by EC042_2708.
- GMP + NADPH + 2 H+ => NADP+ + IMP + ammonium in the cytosol. GMP reductase, encoded by EC042_0103.
- ATP + a [glutamine-synthetase]-L-tyrosine => a [glutamine synthetase]-O4-(5'-adenylyl)-L-tyrosine + diphosphate in the cytosol. glutamate-ammonia-ligase adenylyltransferase, encoded by EC042_3346.
- glutathionylspermidine + H2O <=> glutathione + spermidine in the cytosol. bifunctional glutathionylspermidine synthetase/amidase [includes glutathionylspermidine synthase; glutathionylspermidine amidase], encoded by EC042_3278.
- 2 glutathione + a protein with a disulfide bond => glutathione disulfide + a protein with reduced L-cysteine residues in the cytosol. glutaredoxin 3, encoded by (EC042_1131) or (EC042_3920).
- glutathione + glycyl-glycine => γ-L-glutamyl-glycylglycine + L-cysteinylglycine in the cytosol. gamma-glutamyltranspeptidase, encoded by (EC042_3708) or (EC042_2234A).
- thiarsahydroxy-[arsenate reductase] + glutathione + H+ => S-glutathionyl-thiarsahydroxy-[arsenate reductase] + H2O in the cytosol. arsenate reductase, encoded by EC042_3788.
- S-glutathionyl-thiarsahydroxy-[arsenate reductase] + a glutaredoxin dithiol => S-arsorososulfanethiol-[arsenate reductase] + a [glutaredoxin]-glutathione disulfide + H2O in the cytosol. arsenate reductase, encoded by EC042_3788.
- S-arsorososulfanethiol-[arsenate reductase] + 2 H2O => an [arsenate reductase]-L-cysteine + arsenite + H+ in the cytosol. arsenate reductase, encoded by EC042_3788.
- an [arsenate reductase]-L-cysteine + arsenate + H+ => thiarsahydroxy-[arsenate reductase] + H2O in the cytosol. arsenate reductase, encoded by EC042_3788.
- arsenite <=> arsenite2- + H+ in the cytosol. RXN-22316, no gene assigned.
- arsenite2- <=> arsenite3- + H+ in the cytosol. RXN-22317, no gene assigned.
- spermidine + 2-oxoglutarate <=> N-(3-aminopropyl)-4-aminobutanal + L-glutamate in the cytosol. putrescine aminotransferase, encoded by EC042_3366.
- an aromatic amino acid + 2-oxoglutarate <=> an aromatic 2-oxo-acid + L-glutamate in the cytosol. aromatic-amino-acid aminotransferase, encoded by EC042_4422.
- a (6S)-5-formyltetrahydrofolate + L-glutamate + ATP => a (6S)-5-formyltetrahydrofolate + ADP + phosphate in the cytosol. bifunctional FolC protein [includes: folylpolyglutamate synthase; dihydrofolate synthase], encoded by EC042_2556.
- queuosine at position 34 of a tRNAAsp + ATP + L-glutamate => glutamyl-queuosine at position 34 of a tRNAAsp + AMP + diphosphate + 2 H+ in the cytosol. tRNA-queuosine glutamyltransferase, encoded by EC042_0144.
- a [protein] C-terminal L-glutamate + L-glutamate + ATP => a [protein] C-terminal α-L-glutamate-α-L-glutamate + ADP + phosphate + H+ in the cytosol. ribosomal protein S6 modification protein, encoded by EC042_0943.
- a D-hexose + ATP => D-hexose 6-phosphate + ADP + H+ in the cytosol. Glucokinase, encoded by EC042_2607.
- L-allo-threonine <=> glycine + acetaldehyde in the cytosol. low specificity L-threonine aldolase, encoded by EC042_0962.
- acetaldehyde + H2O + 2 an oxidized ferredoxin [iron-sulfur] cluster => acetate + 3 H+ + 2 a reduced ferredoxin [iron-sulfur] cluster in the cytosol. putative aldehyde ferredoxin oxidoreductase, encoded by EC042_1841.
- L-threo-3-phenylserine <=> glycine + benzaldehyde in the cytosol. low specificity L-threonine aldolase, encoded by EC042_0962.
- 4-hydroxy-L-threonine <=> glycine + glycolaldehyde in the cytosol. low specificity L-threonine aldolase, encoded by EC042_0962.
- L-tartrate => H2O + oxaloacetate in the cytosol. L-tartrate dehydratase, encoded by (EC042_3355) or (EC042_3356).
- a 1-acyl-sn-glycero-3-phosphocholine + H2O => H+ + a carboxylate + sn-glycero-3-phosphocholine in the cytosol. lysophospholipase L2, encoded by EC042_4205.
- α-maltose 6'-phosphate + H2O => D-glucopyranose + D-glucopyranose 6-phosphate in the cytosol. 6-phospho-alpha-glucosidase, encoded by EC042_4038.
- GDP + H+ + α-D-mannose 1-phosphate => phosphate + GDP-α-D-mannose in the cytosol. putative mannose-1-phosphate guanylyltransferase, encoded by (EC042_2276) or (EC042_2286).
- GDP-α-D-mannose + H2O => D-mannose + H+ + GDP in the cytosol. GDP-mannose mannosyl hydrolase), encoded by EC042_2288.
- an N10-formyltetrahydrofolate + an L-methionyl-[initiator tRNAMet] => a tetrahydrofolate + an N-formyl-L-methionyl-[initiator tRNAmet] + H+ in the cytosol. methionyl-tRNA formyltransferase, encoded by EC042_3564.
- 2 H+ + 2 e- => H2 in the cytosol. hydrogenase-4, encoded by (EC042_2685) or (EC042_2682) or (EC042_2689) or (EC042_2683) or (EC042_2913) or (EC042_2686) or (EC042_2917) or (EC042_2687) or (EC042_2691) or (EC042_2688) or (EC042_2684) or (EC042_2690) or (EC042_2916).